GCF_000011065.1-checkpoint (canc1993/cheshire-gapfilling): Transport, Outer Membrane Porin
Organism: an organism or community that the file does not name
66 reactions and 2 genes.
The model file names no subsystems; reactions are grouped by the subsystem or pathway that their identifiers have in BiGG, VMH, KEGG or MetaCyc, so a group may be only a fragment of its pathway.

reaction | equation | compartment | EC | gene rule | PMID
2PGtex: D Glycerate 2 phosphate transport via diffusion extracellular to periplasm | D-Glycerate 2-phosphate [extracellular space] ⇌ D-Glycerate 2-phosphate [periplasm] | several | - | NP_812511.1 | -
3hoxpactex: 3 hydroxyphenylacetic acid transport via diffusion extracellular to periplasm | 3 Hydroxyphenylacetic acid [extracellular space] ⇌ 3 Hydroxyphenylacetic acid [periplasm] | several | - | G_NP_812492_1 or NP_812511.1 | -
3HPPtex: 3-hydroxypropionate transport via diffusion (extracellular to periplasm) | 3-Hydroxypropanoate [extracellular space] ⇌ 3-Hydroxypropanoate [periplasm] | several | - | - | -
3PEPTtex: LalaDgluMdap (tripeptide) transport via diffusion (extracellular to periplasm) | L-alanine-D-glutamate-meso-2,6-diaminoheptanedioate [extracellular space] ⇌ L-alanine-D-glutamate-meso-2,6-diaminoheptanedioate [periplasm] | several | - | - | -
3PGtex: 3 Phospho D glycerate transport via diffusion extracellular to periplasm | 3-Phospho-D-glycerate [extracellular space] ⇌ 3-Phospho-D-glycerate [periplasm] | several | - | NP_812511.1 | -
4HBAtex: 4-hydroxy-benzyl alcohol transport via diffusion (extracellular to periplasm) | 4-Hydroxy-benzyl alcohol [extracellular space] ⇌ 4-Hydroxy-benzyl alcohol [periplasm] | several | - | - | -
4PEPTtex: LalaDgluMdapDala (pentapeptide) transport via diffusion (extracellular to periplasm) | L-alanine-D-glutamate-meso-2,6-diaminoheptanedioate-D-alanine [extracellular space] ⇌ L-alanine-D-glutamate-meso-2,6-diaminoheptanedioate-D-alanine [periplasm] | several | - | - | -
ACGAtex: N-Acetyl-D-glucosamine transport via diffusion (extracellular to periplasm) | N-Acetyl-D-glucosamine [extracellular space] ⇌ N-Acetyl-D-glucosamine [periplasm] | several | - | - | -
ALAALAtex: D-alanyl-D-alanine (DalaDala) transport via diffusion (extracellular to periplasm) | D-Alanyl-D-alanine [extracellular space] ⇌ D-Alanyl-D-alanine [periplasm] | several | - | - | -
ALAtex: L-alanine transport via diffusion (extracellular to periplasm) | L-Alanine [extracellular space] ⇌ L-Alanine [periplasm] | several | - | - | -
ANHGMtex: GlcNAc-anhMurNAc transport via diffusion (extracellular to periplasm) | N-Acetyl-D-glucosamine(anhydrous)N-Acetylmuramic acid [extracellular space] ⇌ N-Acetyl-D-glucosamine(anhydrous)N-Acetylmuramic acid [periplasm] | several | - | - | -
ARGtex: L-arginine transport via diffusion (extracellular to periplasm) | L-Arginine [extracellular space] ⇌ L-Arginine [periplasm] | several | - | - | -
ASO3tex: Arsenite transport via diffusion (extracellular to periplasm) | Arsenite [extracellular space] ⇌ Arsenite [periplasm] | several | - | - | -
CD2tex: Cadmium (Cd+2) transport via diffusion (extracellular to periplasm) | Cadmium [extracellular space] ⇌ Cadmium [periplasm] | several | - | - | -
CLBtex: Cellobiose transport transport via diffusion extracellular to periplasm | Cellobiose [extracellular space] ⇌ Cellobiose [periplasm] | several | - | G_NP_812492_1 or NP_812511.1 | -
CLBtpp: Cellobiose transport via permease | Cellobiose [periplasm] → Cellobiose [cytosol] | several | - | - | -
CLtex: Chloride (Cl-1) transport via diffusion (extracellular to periplasm) | Chloride [extracellular space] ⇌ Chloride [periplasm] | several | - | - | -
CMtex: Chloramphenicol transport via diffusion (extracellular to periplasm) | Chloramphenicol [extracellular space] ⇌ Chloramphenicol [periplasm] | several | - | - | -
CUtex: Copper (Cu+1) transport via diffusion (extracellular to periplasm) | Cu+ [extracellular space] ⇌ Cu+ [periplasm] | several | - | - | -
DALAtex: D-Alanine transport via diffusion (extracellular to periplasm) | D-Alanine [extracellular space] ⇌ D-Alanine [periplasm] | several | - | - | -
DARBtex: D-arabinose transport via diffusion (extracellular to periplasm) | D Arabinose [extracellular space] ⇌ D Arabinose [periplasm] | several | - | G_NP_812492_1 or NP_812511.1 | -
DCAtex: Decanoate transport via diffusion (extracellular to periplasm) | Decanoate (n-C10:0) [extracellular space] ⇌ Decanoate (n-C10:0) [periplasm] | several | - | - | -
DOXRBCNtex: Doxorubicin transport via diffusion (extracellular to periplasm) | Doxorubicin [extracellular space] ⇌ Doxorubicin [periplasm] | several | - | - | -
DRIBtex: Deoxyribose transport via diffusion extracellular to periplasm | Deoxyribose [extracellular space] ⇌ Deoxyribose [periplasm] | several | - | NP_812511.1 | -
FOAMtex: Formamide transport via diffusion extracellular to periplasm | Formamide [extracellular space] ⇌ Formamide [periplasm] | several | - | NP_812511.1 | -
FRUtex: D-fructose transport via diffusion (extracellular to periplasm) | D-Fructose [extracellular space] ⇌ D-Fructose [periplasm] | several | - | - | -
FUSAtex: Fusidic acid transport via diffusion (extracellular to periplasm) | Fusidic acid [extracellular space] ⇌ Fusidic acid [periplasm] | several | - | - | -
G3PEtex: Glycero-3-phosphoethanolamine transport via diffusion (extracellular to periplasm) | Sn-Glycero-3-phosphoethanolamine [extracellular space] ⇌ Sn-Glycero-3-phosphoethanolamine [periplasm] | several | - | - | -
G3PGtex: Glycerophoglycerol transport via diffusion (extracellular to periplasm) | Glycerophosphoglycerol [extracellular space] ⇌ Glycerophosphoglycerol [periplasm] | several | - | - | -
GALBDtex: Beta D-galactose transport via diffusion (extracellular to periplasm) | Beta D-Galactose [extracellular space] ⇌ Beta D-Galactose [periplasm] | several | - | - | -
GALtex: D-galactose transport via diffusion (extracellular to periplasm) | D-Galactose [extracellular space] ⇌ D-Galactose [periplasm] | several | - | - | -
GLNtex: L-glutamine transport via diffusion (extracellular to periplasm) | L-Glutamine [extracellular space] ⇌ L-Glutamine [periplasm] | several | - | - | -
GLYCtex: Glycerol transport via diffusion (extracellular to periplasm) | Glycerol [extracellular space] ⇌ Glycerol [periplasm] | several | - | - | -
GLYtex: Glycine transport via diffusion (extracellular to periplasm) | Glycine [extracellular space] ⇌ Glycine [periplasm] | several | - | - | -
H2Otex: H2O transport via diffusion (extracellular to periplasm) | H2O [extracellular space] ⇌ H2O [periplasm] | several | - | none (spontaneous) | -
HG2tex: Mercury (Hg+2) transport via diffusion (extracellular to periplasm) | Hg2+ [extracellular space] ⇌ Hg2+ [periplasm] | several | - | - | -
ICITtex: Citrate transport via diffusion extracellular to periplasm | Isocitrate [extracellular space] ⇌ Isocitrate [periplasm] | several | - | NP_812511.1 | -
INDOLEtex: Indole transport via diffusion (extracellular to periplasm) | Indole [extracellular space] ⇌ Indole [periplasm] | several | - | - | -
LALADGLUtex: L-alanyl-D-glutamate transport via diffusion (extracellular to periplasm) | L-alanine-D-glutamate [extracellular space] ⇌ L-alanine-D-glutamate [periplasm] | several | - | - | -
LALALGLUtex: L-alanyl-L-glutamate transport via diffusion (extracellular to periplasm) | L-alanine-L-glutamate [extracellular space] ⇌ L-alanine-L-glutamate [periplasm] | several | - | - | -
LYXtex: L-Lyxose transport via diffusion (extracellular to periplasm) | L-Lyxose [extracellular space] ⇌ L-Lyxose [periplasm] | several | - | - | -
MELIBtex: Melibiose transport via diffusion (extracellular to periplasm) | Melibiose [extracellular space] ⇌ Melibiose [periplasm] | several | - | - | -
MG2tex: Magnesium (Mg+2) transport via diffusion (extracellular to periplasm) | Magnesium [extracellular space] ⇌ Magnesium [periplasm] | several | - | - | -
MINCYCtex: Minocycline transport via diffusion (extracellular to periplasm) | Minocycline [extracellular space] ⇌ Minocycline [periplasm] | several | - | - | -
MNtex: Manganese (Mn+2) transport via diffusion (extracellular to periplasm) | Mn2+ [extracellular space] ⇌ Mn2+ [periplasm] | several | - | - | -
NH4tex: Ammonia transport via diffusion (extracellular to periplasm) | Ammonium [extracellular space] ⇌ Ammonium [periplasm] | several | - | none (spontaneous) | -
NI2tex: Nickel transport via diffusion (extracellular to periplasm) | Nickel [extracellular space] ⇌ Nickel [periplasm] | several | - | - | -
NO2tex: Nitrite transport via diffusion (extracellular to periplasm) | Nitrite [extracellular space] ⇌ Nitrite [periplasm] | several | - | - | -
NOtex: Nitric oxide transport via diffusion (extracellular to periplasm) | Nitric oxide [extracellular space] ⇌ Nitric oxide [periplasm] | several | - | - | -
OCTAtex: Octanoate transport via diffusion (extracellular to periplasm) | Octanoate (n-C8:0) [extracellular space] ⇌ Octanoate (n-C8:0) [periplasm] | several | - | - | -
PEPtex: Phosphoenolpyruvate transport via diffusion extracellular to periplasm | Phosphoenolpyruvate [extracellular space] ⇌ Phosphoenolpyruvate [periplasm] | several | - | - | -
PROGLYtex: L-Prolinylglycine transport via diffusion (extracellular to periplasm) | L-Prolinylglycine [extracellular space] ⇌ L-Prolinylglycine [periplasm] | several | - | - | -
RAFFtex: Raffinose transport transport via diffusion extracellular to periplasm | Raffinose [extracellular space] ⇌ Raffinose [periplasm] | several | - | G_NP_812492_1 or NP_812511.1 | -
RIBtex: Ribose transport via diffusion (extracellular to periplasm) | D-Ribose [extracellular space] ⇌ D-Ribose [periplasm] | several | - | - | -
RMNtex: L-rhamnose transport via diffusion (extracellular to periplasm) | L-Rhamnose [extracellular space] ⇌ L-Rhamnose [periplasm] | several | - | - | -
SO3tex: Sulfite transport via diffusion (extracellular to periplasm) | Sulfite [extracellular space] ⇌ Sulfite [periplasm] | several | - | - | -
SO4tex: Sulfate transport via diffusion (extracellular to periplasm) | Sulfate [extracellular space] ⇌ Sulfate [periplasm] | several | - | - | -
SUCRtex: Sucrose transport transport via diffusion (extracellular to periplasm) | Sucrose [extracellular space] ⇌ Sucrose [periplasm] | several | - | - | -
TARTRDtex: D-tartrate transport via diffusion (extracellular to periplasm) | D-tartrate [extracellular space] ⇌ D-tartrate [periplasm] | several | - | - | -
TETtex: Tetrathionate transport via diffusion extracellular to periplasm | Tetrathionate [extracellular space] ⇌ Tetrathionate [periplasm] | several | - | NP_812511.1 | -
THRtex: L-threonine transport via diffusion (extracellular to periplasm) | L-Threonine [extracellular space] ⇌ L-Threonine [periplasm] | several | - | - | -
TREtex: Trehalose transport via diffusion (extracellular to periplasm) | Trehalose [extracellular space] ⇌ Trehalose [periplasm] | several | - | - | -
TTRCYCtex: Tetracycline transport via diffusion (extracellular to periplasm) | Tetracycline [extracellular space] ⇌ Tetracycline [periplasm] | several | - | - | -
URAtex: Uracil transport via diffusion (extracellular to periplasm) | Uracil [extracellular space] ⇌ Uracil [periplasm] | several | - | - | -
XYLtex: D-xylose transport via diffusion (extracellular to periplasm) | D-Xylose [extracellular space] ⇌ D-Xylose [periplasm] | several | - | - | -
CU2tex: Copper (Cu+2) transport via diffusion (extracellular to periplasm) | Cu2+ [extracellular space] ⇌ Cu2+ [periplasm] | several | - | - | -

Genes: NP_812511.1, G_NP_812492_1